Escherichia coli str. K-12 substr. MG1655 (matthiaskoenig/cy3sbml): Pentose phosphate pathway
Organism: Escherichia coli str. K-12 substr. MG1655
10 reactions and 12 genes.
The model file names no subsystems; reactions are grouped by the subsystem or pathway that their identifiers have in BiGG, VMH, KEGG or MetaCyc, so a group may be only a fragment of its pathway.

1. glucose 6-phosphate dehydrogenase (G6PDH2r), EC 1.1.1.363, 1.1.1.49
   D-Glucose 6-phosphate + NADP+ <=> NADPH + H+ + 6-phospho-D-glucono-1,5-lactone  (cytosol)
   Genes: zwf

2. 6-phosphogluconolactonase (PGL), EC 3.1.1.31
   H2O + 6-phospho-D-glucono-1,5-lactone => H+ + 6-Phospho-D-gluconate  (cytosol)

3. 6-phosphogluconate dehydratase (EDD), EC 4.2.1.12
   6-Phospho-D-gluconate => H2O + 2-Dehydro-3-deoxy-D-gluconate 6-phosphate  (cytosol)
   Genes: edd

4. 2-dehydro-3-deoxy-phosphogluconate aldolase (EDA), EC 4.1.2.14, 4.1.2.55
   2-Dehydro-3-deoxy-D-gluconate 6-phosphate => Pyruvate + Glyceraldehyde 3-phosphate  (cytosol)
   Genes: eda

5. transaldolase (TALA), EC 2.2.1.2
   Glyceraldehyde 3-phosphate + Sedoheptulose 7-phosphate <=> D-Erythrose 4-phosphate + D-Fructose 6-phosphate  (cytosol)
   Genes: talB or talA

6. transketolase (TKT2), EC 2.2.1.1
   D-Erythrose 4-phosphate + D-Xylulose 5-phosphate <=> D-Fructose 6-phosphate + Glyceraldehyde 3-phosphate  (cytosol)
   Genes: tktA or tktB

7. transketolase (TKT1), EC 2.2.1.1
   alpha-D-Ribose 5-phosphate + D-Xylulose 5-phosphate <=> Glyceraldehyde 3-phosphate + Sedoheptulose 7-phosphate  (cytosol)
   Genes: tktA or tktB

8. phosphogluconate dehydrogenase (GND), EC 1.1.1.351, 1.1.1.44
   NADP+ + 6-Phospho-D-gluconate => CO2 + NADPH + D-Ribulose 5-phosphate  (cytosol)
   Genes: gnd

9. ribulose 5-phosphate 3-epimerase (RPE), EC 5.1.3.1
   D-Ribulose 5-phosphate <=> D-Xylulose 5-phosphate  (cytosol)
   Genes: rpe or sgcE

10. ribose-5-phosphate isomerase (RPI), EC 5.3.1.6
   alpha-D-Ribose 5-phosphate <=> D-Ribulose 5-phosphate  (cytosol)
   Genes: rpiA or rpiB

Genes: eda, edd, zwf, gnd, rpe, sgcE, rpiA, rpiB, talB, talA, tktA, tktB